Biosynthesis of siderophore group nonribosomal peptides in Puniceispirillum marinum (strain IMCC1322)
Subsystem of Path2Models BMID000000140445, a genome-scale metabolic model of Puniceispirillum marinum (strain IMCC1322). It holds 3 reactions and 3 genes.
The model assigns no subsystems; reactions are grouped by the KEGG pathway of their KEGG reaction, so a group may be only a fragment of its pathway. Arrows are two-way because the pipeline did not curate directions.

1. 2,3-dihydro-2,3-dihydroxybenzoate:NAD+ oxidoreductase, EC 1.3.1.28
   H(+) + NADH(2-) + 2,3-dihydroxybenzoate ⇌ 2,3-dihydroxy-2,3-dihydrobenzoate + NAD(+)  (intracellular)
   Genes: MetaCyc_GI1I_2076_MONOMER
   KEGG R01505

2. Isochorismate pyruvate-hydrolase, EC 3.3.2.1
   H2O + isochorismate(2-) ⇌ 2,3-dihydroxy-2,3-dihydrobenzoate + pyruvate  (intracellular)
   Genes: MetaCyc_GI1I_2024_MONOMER
   KEGG R03037

3. chorismate hydroxymutase, EC 5.4.4.2, 5.4.99.6
   chorismate(2-) ⇌ isochorismate(2-)  (intracellular)
   Genes: MetaCyc_GI1I_201_MONOMER
   KEGG R01717